One subsystem of Path2Models BMID000000140483, a genome-scale metabolic model of Yersinia pseudotuberculosis serotype IB (strain PB1/+): 29 reactions and 43 genes.
The model assigns no subsystems; reactions are grouped by the KEGG pathway of their KEGG reaction, so a group may be only a fragment of its pathway. Arrows are two-way because the pipeline did not curate directions.

1. D-Ribulose-5-phosphate 3-epimerase, EC 5.1.3.1
   D-xylulose 5-phosphate(2-) ⇌ D-ribulose 5-phosphate(2-)  (intracellular)
   Genes: YPTS_3941 or MetaCyc_GHIH_2325_MONOMER or MetaCyc_GHIH_4082_MONOMER
   KEGG R01529

2. ATP:D-ribulose 5-phosphotransferase, EC 2.7.1.16, 2.7.1.47
   H(+) + D-ribulose 5-phosphate(2-) + ADP ⇌ ATP + D-Ribulose  (intracellular)
   Genes: YPTS_2243
   KEGG R01526

3. ATP:3-dehydro-L-gulonate 6-phosphotransferase, EC 2.7.1.53
   H(+) + 3-dehydro-L-gulonate 6-phosphate + ADP ⇌ ATP + 3-dehydro-L-gulonate  (intracellular)
   Genes: YPTS_0832 or MetaCyc_GHIH_936_MONOMER
   KEGG R07127

4. 3-Dehydro-L-gulonate:NAD+ 2-oxidoreductase, EC 1.1.1.130
   H(+) + NADH(2-) + 2,3-diketogulonate ⇌ 3-dehydro-L-gulonate + NAD(+)  (intracellular)
   KEGG R02637

5. D-arabinitol:NAD 4-oxidoreductase, EC 1.1.1.11
   H(+) + NADH(2-) + D-Xylulose ⇌ D-arabinitol + NAD(+)  (intracellular)
   Genes: YPTS_2320
   KEGG R05604

6. UDP-glucose:NAD+ 6-oxidoreductase, EC 1.1.1.22
   H2O + UDP-D-glucose(2-) + 2 NAD(+) ⇌ 3 H(+) + 2 NADH(2-) + UDP-alpha-D-glucuronate(3-)  (intracellular)
   Genes: YPTS_2166 or MetaCyc_GHIH_2290_MONOMER
   KEGG R00286

7. D-Mannonate:NAD+ 5-oxidoreductase, EC 1.1.1.57
   H(+) + NADH(2-) + D-fructuronate ⇌ D-mannonate + NAD(+)  (intracellular)
   Genes: YPTS_1406
   KEGG R02454

8. D-mannonate hydro-lyase, EC 4.2.1.8
   H2O + 2-dehydro-3-deoxy-D-gluconate ⇌ D-mannonate  (intracellular)
   Genes: YPTS_1407 or MetaCyc_GHIH_1527_MONOMER
   KEGG R05606

9. D-Altronate:NAD+ 3-oxidoreductase, EC 1.1.1.57, 1.1.1.58
   H(+) + NADH(2-) + D-Tagaturonate ⇌ D-altronate + NAD(+)  (intracellular)
   Genes: YPTS_3662
   KEGG R02555

10. D-altronate hydro-lyase (2-dehydro-3-deoxy-D-gluconate-forming), EC 4.2.1.7
   H2O + 2-dehydro-3-deoxy-D-gluconate ⇌ D-altronate  (intracellular)
   Genes: YPTS_3661 or MetaCyc_GHIH_3801_MONOMER
   KEGG R01540

11. 2-Dehydro-3-deoxy-D-gluconate:NAD+ 5-oxidoreductase, EC 1.1.1.125, 1.1.1.127
   H(+) + NADH(2-) + 3-deoxy-D-glycero-hexo-2,5-diulosonate ⇌ 2-dehydro-3-deoxy-D-gluconate + NAD(+)  (intracellular)
   Genes: YPTS_2431 or YPTS_3204 or MetaCyc_GHIH_2558_MONOMER
   KEGG R01542

12. L-Arabinose aldose-ketose-isomerase, EC 5.3.1.4
   L-arabinopyranose ⇌ L-Ribulose  (intracellular)
   Genes: YPTS_2242
   KEGG R01761

13. ATP:L-ribulose 5-phosphotransferase, EC 2.7.1.16
   H(+) + ADP + L-ribulose 5-phosphate(2-) ⇌ L-Ribulose + ATP  (intracellular)
   Genes: YPTS_2243
   KEGG R02439

14. L-ribulose-5-phosphate 4-epimerase, EC 5.1.3.4
   D-xylulose 5-phosphate(2-) ⇌ L-ribulose 5-phosphate(2-)  (intracellular)
   Genes: YPTS_0839 or YPTS_2222 or MetaCyc_GHIH_943_MONOMER or MetaCyc_GHIH_2346_MONOMER
   KEGG R05850

15. L-ribulose-5-phosphate 3-epimerase, EC 5.-.-.-, 5.1.3.1, 5.1.3.22
   L-xylulose 5-phosphate(2-) ⇌ L-ribulose 5-phosphate(2-)  (intracellular)
   Genes: YPTS_0833 or MetaCyc_GHIH_937_MONOMER
   KEGG R03244

16. ATP:D-xylulose 5-phosphotransferase, EC 2.7.1.17
   H(+) + D-xylulose 5-phosphate(2-) + ADP ⇌ ATP + D-Xylulose  (intracellular)
   Genes: YPTS_1416 or YPTS_4109
   KEGG R01639

17. D-xylose aldose-ketose-isomerase, EC 5.3.1.5
   D-xylose ⇌ D-Xylulose  (intracellular)
   Genes: YPTS_4108
   KEGG R01432

18. UTP:alpha-D-glucose-1-phosphate uridylyltransferase, EC 2.7.7.9
   H(+) + diphosphate(3-) + UDP-D-glucose(2-) ⇌ H(+) + UTP (3-) + alpha-D-glucose 1-phosphate(2-)  (intracellular)
   Genes: YPTS_1661 or YPTS_1662 or MetaCyc_GHIH_1780_MONOMER or MetaCyc_GHIH_1779_MONOMER
   KEGG R00289

19. D-glucuronate aldose-ketose-isomerase, EC 5.3.1.12
   D-glucopyranuronate ⇌ D-fructuronate  (intracellular)
   Genes: YPTS_3663
   KEGG R01482

20. D-Galacturonate aldose-ketose-isomerase, EC 5.3.1.12
   D-Tagaturonate ⇌ alpha-D-galacturonate  (intracellular)
   Genes: YPTS_3663
   KEGG R01983

21. Pectin pectylhydrolase, EC 3.1.1.11
   H2O + a pectin ⇌ methanol + Pectate  (intracellular)
   Genes: YPTS_0591
   KEGG R02362, R06250

22. (1->4)-alpha-D-galacturonan reducing-end-disaccharide-lyase, EC 4.2.2.2, 4.2.2.9
   4-(4-deoxy-alpha-D-gluc-4-enuronosyl)-D-galacturonate + Pectate ⇌ Pectate  (intracellular)
   Genes: YPTS_4050 or YPTS_2432
   KEGG R02361

23. 4-(4-deoxy-alpha-D-galact-4-enuronosyl)-D-galacturonate lyase, EC 4.2.2.6
   2 5-dehydro-4-deoxy-D-glucuronate ⇌ 4-(4-deoxy-alpha-D-gluc-4-enuronosyl)-D-galacturonate  (intracellular)
   Genes: YPTS_2442 or MetaCyc_GHIH_2569_MONOMER
   KEGG R04382, R06249

24. 5-Dehydro-4-deoxy-D-glucuronate ketol-isomerase, EC 5.3.1.17
   5-dehydro-4-deoxy-D-glucuronate ⇌ 3-deoxy-D-glycero-hexo-2,5-diulosonate  (intracellular)
   Genes: YPTS_2430 or MetaCyc_GHIH_2557_MONOMER
   KEGG R04383

25. L-xylulose 1-phosphate glycolaldehyde-lyase (glycerone-phosphate-forming), EC 4.1.2.19
   H(+) + glycolaldehyde + glycerone phosphate ⇌ L-Xylulose 1-phosphate  (intracellular)
   Genes: YPTS_0406
   KEGG R01785

26. ATP:L-xylulose 1-phosphotransferase, EC 2.7.1.5
   ATP + L-Xylulose ⇌ ADP + L-Xylulose 1-phosphate  (intracellular)
   Genes: YPTS_0408
   KEGG R01902

27. 2,5-dioxopentanoate:NADP+ 5-oxidoreductase, EC 1.2.1.-, 1.2.1.26, 1.2.1.3
   H2O + NADP(+) + 2,5-dioxopentanoate ⇌ 2 H(+) + 2-oxoglutarate + NADPH  (intracellular)
   Genes: YPTS_2271
   KEGG R00264

28. 3-dehydro-L-gulonate-6-phosphate carboxy-lyase, EC 4.1.1.85
   H(+) + 3-dehydro-L-gulonate 6-phosphate ⇌ L-xylulose 5-phosphate(2-) + CO(2)  (intracellular)
   KEGG R07125

29. ATP:L-xylulose 5-phosphotransferase, EC 2.7.1.53
   H(+) + L-xylulose 5-phosphate(2-) + ADP ⇌ ATP + L-Xylulose  (intracellular)
   Genes: YPTS_0832
   KEGG R01901

Subsystem: Pentose and glucuronate interconversions